# De Novo Triacylglycerol Biosynthesis TG(i-22:0/i-12:0/13:0) (SMP0149136)

Organism: Mus musculus
Category: Metabolite Pathway / Metabolic

## Description
A triglyceride (TG, triacylglycerol, TAG, or triacylglyceride) is an ester derived from glycerol and three fatty acids. Triglycerides are the main constituents of body fat in humans and other animals, as well as vegetable fat. They are also present in the blood to enable the bidirectional transference of adipose fat and blood glucose from the liver, and are a major component of human skin oils. (Wikipedia) De novo biosynthesis of triglycerides is also known as the phosphatidic acid pathway, and it is mainly associated with the liver and adipose tissue. All membrane-localized enzymes are coloured dark green in the image. First, dihydroxyacetone phosphate (or glycerone phosphate) from glycolysis is used by the cytosolic enzyme glycerol-3-phosphate dehydrogenase [NAD(+)] to synthesize sn-glycerol 3-phosphate. Second, the mitochondrial outer membrane enzyme glycerol-3-phosphate acyltransferase esterifies an acyl-group to the sn-1 position of sn-glycerol 3-phosphate to form 1-acyl-sn-glycerol 3-phosphate (lysophosphatidic acid or LPA). The next three steps are localized to the endoplasmic reticulum membrane. The enzyme 1-acyl-sn-glycerol-3-phosphate acyltransferase converts LPA into phosphatidic acid (1,2-diacyl-sn-glycerol 3-phosphate) by esterifying an acyl-group to the sn-2 position of the glycerol backbone. Next, magnesium-dependent phosphatidate phosphatase catalyzes the conversion of phosphatidic acid into diacylglycerol. Last, the enzyme diacylglycerol O-acyltransferase synthesizes triacylglycerol from diacylglycerol and a fatty acyl-CoA.

## Reactions among these elements
1. Dihydroxyacetone phosphate + NADH => Glycerol 3-phosphate + NAD; catalysed by Glycerol-3-phosphate dehydrogenase [NAD(+)], cytoplasmic (Gpd1)
2. Isodocosanoyl-CoA + Glycerol 3-phosphate => Coenzyme A + LysoPA(i-22:0/0:0); catalysed by Glycerol-3-phosphate acyltransferase (Gpam)
3. LysoPA(i-22:0/0:0) + Isododecanoyl-CoA => Coenzyme A + PA(i-22:0/i-12:0); catalysed by 1-Acyl-sn-glycerol-3-phosphate acyltransferase (Agpat2)
4. PA(i-22:0/i-12:0) + Water => DG(i-22:0/i-12:0/0:0) + Phosphate; catalysed by Phosphatidate phosphatase (Lpin1)
5. DG(i-22:0/i-12:0/0:0) + Tridecanoyl-CoA => TG(i-22:0/i-12:0/13:0) + Coenzyme A; catalysed by Diacylglycerol O-acyltransferase

## Proteins
Glycerol-3-phosphate dehydrogenase [NAD(+)], cytoplasmic (Gpd1, P13707)

## Metabolites
Coenzyme A; DG(i-22:0/i-12:0/0:0); Dihydroxyacetone phosphate; Glycerol 3-phosphate; Hydrogen Ion; Isodocosanoyl-CoA; Isododecanoyl-CoA; LysoPA(i-22:0/0:0); NAD; NADH; PA(i-22:0/i-12:0); Phosphate; TG(i-22:0/i-12:0/13:0); Tridecanoyl-CoA; Water

## References
PMID 3027100, PMID 3755721, PMID 3015943, PMID 1721057, PMID 16682971, PMID 16141072, PMID 9299423, PMID 14656967, PMID 15367102, PMID 11792863, PMID 11138012, PMID 9789033